Chlorocyclohexane and chlorobenzene degradation in Acidovorax ebreus (strain TPSY)
Subsystem of Path2Models BMID000000141422, a genome-scale metabolic model of Acidovorax ebreus (strain TPSY). It holds 12 reactions and 8 genes.
The model assigns no subsystems; reactions are grouped by the KEGG pathway of their KEGG reaction, so a group may be only a fragment of its pathway. Arrows are two-way because the pipeline did not curate directions.

reaction | equation | compartment | EC | gene rule | PMID
4-carboxymethylenebut-2-en-4-olide lactonohydrolase | H2O + trans-dienelactone <-> H(+) + maleylacetate | intracellular | 3.1.1.45 | Dtpsy_0255 or Dtpsy_2668 or MetaCyc_GHOO_255_MONOMER or MetaCyc_GHOO_2711_MONOMER | -
4-Carboxymethylenebut-2-en-4-olide lactonohydrolase | H2O + 4-carboxylatomethylenebut-2-en-4-olide <-> H(+) + maleylacetate | intracellular | 3.1.1.45 | Dtpsy_0255 or Dtpsy_2668 or MetaCyc_GHOO_255_MONOMER or MetaCyc_GHOO_2711_MONOMER | -
catechol:oxygen 1,2-oxidoreductase | 2 H(+) + 2-chloro-cis,cis-muconate(2-) <-> 3-chlorocatechol + dioxygen | intracellular | 1.13.11.1 | Dtpsy_0160 | -
catechol:oxygen 1,2-oxidoreductase | H(+) + 2,3,5-trichloro-cis,cis-muconate(2-) <-> dioxygen + 3,4,6-trichlorocatechol | intracellular | 1.13.11.1 | Dtpsy_0160 | -
R04258 | 2 H(+) + 3-chloro-cis,cis-muconate(2-) <-> 4-chlorocatechol + dioxygen | intracellular | 1.13.11.1 | Dtpsy_0160 | -
tetrachlorocatechol:oxygen 1,2-oxidoreductase | H(+) + tetrachloro-cis,cis-muconate(2-) <-> dioxygen + tetrachlorocatechol | intracellular | 1.13.11.1 | Dtpsy_0160 | -
4-carboxymethylenebut-2-en-4-olide lactonohydrolase | H2O + 2,5-dichloro-trans-dienelactone <-> H(+) + 2,5-dichloro-4-oxohex-2-enedioate(2-) | intracellular | 3.1.1.45 | Dtpsy_0255 or Dtpsy_2668 | -
R05511 | H2O + cis-2-chloro-4-carboxylatomethylenebut-2-en-1,4-olide <-> H(+) + 2-chloromaleylacetate | intracellular | 3.1.1.45 | Dtpsy_0255 or Dtpsy_2668 | -
R05390 | H(+) + 3-chloro-cis,cis-muconate(2-) <-> CO(2) + Cl(-) + protoanemonin | intracellular | 5.5.1.1 | Dtpsy_0158 | -
Protoanemonin lactonohydrolase | H2O + protoanemonin <-> H(+) + cis-Acetylacrylate | intracellular | 3.1.1.45 | Dtpsy_0255 or Dtpsy_2668 | -
Chloroacetic acid halidohydrolase | H(+) + glycolate + Cl(-) <-> chloroacetate + H2O | intracellular | 3.8.1.10, 3.8.1.2, 3.8.1.3, 3.8.1.9 | Dtpsy_1029 or MetaCyc_GHOO_1039_MONOMER | -
2,3,5-trichlorodienelactone lactonohydrolase | H2O + 2,3,5-Trichlorodienelactone <-> H(+) + 2,3,5-trichloromaleylacetic acid | intracellular | 3.1.1.45 | Dtpsy_0255 or Dtpsy_2668 | -